Mada106 (Talon-Jost/SynCom): L-cysteine biosynthesis I
Organism: an organism or community that the file does not name
5 reactions and 4 genes.

1. O3-acetyl-L-serine:hydrogen-sulfide 2-amino-2-carboxyethyltransferase (rxn00649_c0), EC 2.5.1.47
   H2S + O-Acetyl-L-serine → Acetate + L-Cysteine  (cytosol)
   Genes: gnl_DSMZ_unitig_0_quiver_consensus_2511238_2509865 or gnl_DSMZ_unitig_0_quiver_consensus_2780097_2779180

2. O3-Acetyl-L-serine acetate-lyase (adding hydrogen sulfide) (rxn02246_c0), EC 2.5.1.47
   O-Acetyl-L-serine + H2S2O3 ⇌ H+ + Acetate + S-sulfocysteine  (cytosol)
   Genes: gnl_DSMZ_unitig_0_quiver_consensus_2511238_2509865 or gnl_DSMZ_unitig_0_quiver_consensus_2780097_2779180

3. cysteine synthase (Selenide) (rxn09886_c0), EC 2.5.1.47
   O-Acetyl-L-serine + Selenide ⇌ H+ + Acetate + L-Selenocysteine  (cytosol)
   Genes: gnl_DSMZ_unitig_0_quiver_consensus_2511238_2509865 or gnl_DSMZ_unitig_0_quiver_consensus_2780097_2779180

4. O3-Acetyl-L-serine acetate-lyase (adding hydrogen sulfide) (rxn02571_c0), EC 2.5.1.47
   O-Acetyl-L-serine + Selenide → H+ + Acetate + Selenocysteine  (cytosol)
   Genes: gnl_DSMZ_unitig_0_quiver_consensus_2511238_2509865 or gnl_DSMZ_unitig_0_quiver_consensus_2780097_2779180

5. O3-acetyl-L-serine:thiosulfate 2-amino-2-carboxyethyltransferase (reducing, L-cysteine-forming) (rxn05733_c0), EC 2.5.1.49
   O-Acetyl-L-serine + H2S2O3 + trdrd → H+ + Acetate + L-Cysteine + Sulfite + trdox  (cytosol)
   Genes: gnl_DSMZ_unitig_0_quiver_consensus_1153011_1154315 or gnl_DSMZ_unitig_0_quiver_consensus_1877812_1876727 or gnl_DSMZ_unitig_0_quiver_consensus_2511238_2509865 or gnl_DSMZ_unitig_0_quiver_consensus_2780097_2779180